Transport in an organism or community that the file does not name
Subsystem of cir (asaldivar93/cobra), a genome-scale metabolic model of an organism or community that the file does not name. It holds 129 reactions and 275 genes.
The model file names no subsystems; reactions are grouped by the subsystem or pathway that their identifiers have in BiGG, VMH, KEGG or MetaCyc, so a group may be only a fragment of its pathway.

1. _EX_CH4
   Methane [extracellular] <-> Methane [periplasm]

2. _RXN_12219
   Methane [periplasm] + Ubiquinol [intramembrane] + O2 [cytosol] -> Ubiquinone [intramembrane] + Methanol [periplasm] + H2O [periplasm]
   Genes: G-2941 or G-2943 or G-2945

3. _EX_METOH
   Methanol [extracellular] <-> Methanol [periplasm]

4. _EX_METOH_1
   Methanol [periplasm] <-> Methanol [cytosol]

5. _RXN_2861
   2 Cytochromes-C-Oxidized [periplasm] + Methanol [periplasm] -> 2 a reduced c-type cytochrome [periplasm] + Formaldehyde [cytosol] + 2 H+ [cytosol]
   Genes: G-2982 or G-2981 or G-2984 or G-2983 or G-2988 or G-2987

6. _NICOTINATE_DEHYDROGENASE_RXN
   Nicotinate [cytosol] + 2 Cytochromes-C-Oxidized [periplasm] + H2O [cytosol] <-> 6-Hydroxynicotinate [cytosol] + 2 H+ [cytosol] + 2 a reduced c-type cytochrome [periplasm]
   Genes: G1G01-4212 or G1G01-4213

7. _CYTOCHROME_C_OXIDASE_RXN
   8 H+ [cytosol] + O2 [cytosol] + 4 a reduced c-type cytochrome [periplasm] -> 4 H+ [periplasm] + 2 H2O [cytosol] + 4 Cytochromes-C-Oxidized [periplasm]
   Genes: G-80517 or G-80518 or G-80513 or G-80514 or G-80515 or G-80516 or AT4G37830 or AT2G47380 or AT3G15640 or AT1G80230 or ATMG00730 or ATMG00160 or ATMG01360 or Q0045 or Q0250 or Q0275 or YGL187C or YNL052W or YHR051W or YMR256C or YLR395C or YDL067C or YLR038C or YGL191W or BSU14920 or BSU14910 or BSU14900 or BSU14890 or HS00026 or HS00027 or HS00028 or HS05494 or HS11312 or HS06090 or HS03462 or HS05010 or HS09158 or HS03606 or HS05498 or HS05077 or HS11040 or HS08711 or G-12464 or G-12465 or G-12466

8. _SULFITE_DEHYDROGENASE_RXN
   2 Cytochromes-C-Oxidized [periplasm] + Sulfite [cytosol] + H2O [cytosol] -> 2 a reduced c-type cytochrome [periplasm] + 2 H+ [cytosol] + Sulfate [cytosol]
   Genes: G-9518 or G-9517

9. _HAONITRO_RXN
   Hydroxylamine [cytosol] + H2O [cytosol] + 4 Cytochromes-C-Oxidized [periplasm] -> 4 a reduced c-type cytochrome [periplasm] + 5 H+ [cytosol] + Nitrite [cytosol]
   Genes: G-17991 or G-3842 or G-3841 or G-15259 or G-15258 or G-2864

10. _TRANS_RXN0_239
   Nitrate [periplasm] + Nitrite [cytosol] <-> Nitrate [cytosol] + Nitrite [periplasm]
   Genes: EG10642 or EG12153

11. _RXN_11236
   Nitrate [cytosol] + Ubiquinol [intramembrane] -> Ubiquinone [intramembrane] + Nitrite [cytosol] + H2O [cytosol]
   Genes: G-252 or G-251 or G-10240 Closed in the default model.

12. _1_10_2_2_RXN
   2 Cytochromes-C-Oxidized [periplasm] + Ubiquinol [intramembrane] -> Ubiquinone [intramembrane] + 2 a reduced c-type cytochrome [periplasm] + 4 H+ [periplasm]
   Genes: GQT-5779 or GQT-5777 or GQT-5778 or GQT-5776 or AT3G02090 or AT1G51980 or AT5G13430 or AT3G27240 or ATMG00220 or G-15262 or G3O-31243 or HS00029 or HS11349 or HS09867 or HS00277 or HS06753 or HS10708 or HS08128 or HS09077 or HS15855 or HS05111

13. _METHANE_MONOOXYGENASE_RXN
   Methane [periplasm] + NADH [cytosol] + O2 [cytosol] + H+ [cytosol] -> Methanol [cytosol] + NAD+ [cytosol] + H2O [cytosol]
   Genes: G-2923 or G-2922 or G-2921 or G-2924 or G-2925 or G-2926 or G-2932 or G-2931 or G-2930 or G-2929 or G-2928 or G-2927 Closed in the default model.

14. _EX_O2
   O2 [extracellular] <-> O2 [cytosol]

15. _EX_NO3_1
   Nitrate [extracellular] <-> Nitrate [periplasm]

16. _EX_NO3
   Nitrate [periplasm] + ATP [cytosol] + H2O [cytosol] -> Nitrate [cytosol] + ADP [cytosol] + Phosphate [cytosol] + H+ [cytosol]

17. _EX_Pi
   H+ [periplasm] + Phosphate [extracellular] -> H+ [cytosol] + Phosphate [cytosol]

18. _EX_FE_2
   Fe2+ [extracellular] + H+ [periplasm] -> Fe2+ [cytosol] + H+ [cytosol]

19. _EX_NA_
   Sodium [extracellular] + H+ [periplasm] -> Sodium [cytosol] + H+ [cytosol]

20. _EX_MG_2
   Magnesium [extracellular] + H+ [periplasm] -> Magnesium [cytosol] + H+ [cytosol]

21. _EX_CO_2
   Co2+ [extracellular] + H+ [periplasm] -> Co2+ [cytosol] + H+ [cytosol]

22. _EX_CL_
   Chloride [extracellular] + H+ [periplasm] -> Chloride [cytosol] + H+ [cytosol]

23. _EX_SO4
   Sulfate [extracellular] + ATP [cytosol] + H2O [cytosol] -> Sulfate [cytosol] + ADP [cytosol] + Phosphate [cytosol] + H+ [cytosol]

24. _DALA
   D-Alanine [periplasm] <-> D-Alanine [cytosol]

25. _starch
   cyclodextrin [extracellular] <-> cyclodextrin [cytosol]

26. _TRANS_RXN0_226
   H+ [periplasm] + N-(N-acetyl-4-O-(2-(acetylamino)-2-deoxy-beta-D-glucopyranosyl)-1,6-anhydro-beta-muramoyl)-L-alanyl-D-gamma-glutamyl-(6R)-6-carboxy-L-lysyl-D-alanine [periplasm] <-> H+ [cytosol] + N-(N-acetyl-4-O-(2-(acetylamino)-2-deoxy-beta-D-glucopyranosyl)-1,6-anhydro-beta-muramoyl)-L-alanyl-D-gamma-glutamyl-(6R)-6-carboxy-L-lysyl-D-alanine [cytosol]
   Genes: EG12183

27. _TRANS_RXN_161
   Hpr-pi-phospho-L-histidines [cytosol] + Galactitol [periplasm] -> Galactitol 1-phosphate [cytosol] + Hpr-Histidine [cytosol]
   Genes: EG12414 or EG12415 or EG12416

28. _RXN_18028
   Teichoic-P-Gro-Glc [cytosol] + ATP [cytosol] + H2O [cytosol] -> Teichoic-P-Gro-Glc [periplasm] + ADP [cytosol] + Phosphate [cytosol] + H+ [cytosol]
   Genes: BSU35710 or BSU35700

29. _6_3_2_16_RXN
   1-Phosphatidyl-2-O-D-Ala-Glycerol [periplasm] + Teichoic-P-Gro-Glc [periplasm] <-> 4-O-[{2-D-alanyl-(2R)-glycerophospho}n-((2R)-glycerylphospho)]-N-acetyl-beta-D-mannosaminyl-(1->4)-N-acetyl-alpha-D-glucosaminyl-diphospho-ditrans,octacis-undecaprenol [periplasm] + 1,2-diacyl-sn-glycero-3-phospho-(1'-sn-glycerol) [cytosol]
   Genes: BSU38510

30. _TEICHOICSYN8_RXN
   C6 [cytosol] + 4-O-[{2-D-alanyl-(2R)-glycerophospho}n-((2R)-glycerylphospho)]-N-acetyl-beta-D-mannosaminyl-(1->4)-N-acetyl-alpha-D-glucosaminyl-diphospho-ditrans,octacis-undecaprenol [periplasm] + H2O [periplasm] -> (2Z,6Z,10Z,14Z,18Z,22Z,26Z,30Z,34E,38E)-3,7,11,15,19,23,27,31,35,39,43-undecamethyltetratetraconta-2,6,10,14,18,22,26,30,34,38,42-undecaen-1-yl phosphate [cytosol] + Gro-P-Teichoic-peptidoglycan [periplasm] + 2 H+ [periplasm] + Di trans poly cis Undecaprenyl diphosphate [periplasm]
   Genes: BSU35840 or BSU35650 or BSU35520

31. _RXN_16650
   C6 [cytosol] <-> CPD-17927 [periplasm] + Di trans poly cis Undecaprenyl diphosphate [periplasm]
   Genes: EG10748 or EG10605 or G7322 or G7668

32. _RXN_18013
   D-Ala-DltC [cytosol] + 1,2-diacyl-sn-glycero-3-phospho-(1'-sn-glycerol) [cytosol] -> 1-Phosphatidyl-2-O-D-Ala-Glycerol [periplasm] + D-alanine-carrier-protein [cytosol]
   Genes: G-44675 or BSU38530 or G-44692 or G-44722

33. _RXN1G_474
   ATP [cytosol] + CPD1G-1354 [cytosol] + H2O [cytosol] -> ADP [cytosol] + CPD1G-1354 [periplasm] + Phosphate [cytosol] + H+ [cytosol]
   Genes: G185E-5445

34. _RXN1G_473
   ATP [cytosol] + CPD1G-1353 [cytosol] + H2O [cytosol] -> ADP [cytosol] + CPD1G-1353 [periplasm] + Phosphate [cytosol] + H+ [cytosol]
   Genes: G185E-5445

35. _RXN1G_472
   ATP [cytosol] + CPD1G-1346 [cytosol] + H2O [cytosol] -> ADP [cytosol] + CPD1G-1346 [periplasm] + Phosphate [cytosol] + H+ [cytosol]
   Genes: G185E-5445

36. _RXN1G_470
   ATP [cytosol] + CPD1G-1345 [cytosol] + H2O [cytosol] -> ADP [cytosol] + CPD1G-1345 [periplasm] + Phosphate [cytosol] + H+ [cytosol]
   Genes: G185E-5445

37. _RXN1G_137
   ATP [cytosol] + CPD1G-1344 [cytosol] + H2O [cytosol] -> ADP [cytosol] + CPD1G-1344 [periplasm] + Phosphate [cytosol] + H+ [cytosol]
   Genes: G185E-5445

38. _1_8_5_2_RXN
   Ubiquinone [intramembrane] + 2 Hydroxidodioxidosulfidosulfate(1-) [cytosol] -> Tetrathionate [cytosol] + Ubiquinol [intramembrane]
   Genes: G-9553 or G-9552

39. _DIHYDROOROTATE_DEHYDROGENASE_RXN
   (S)-Dihydroorotate [cytosol] + Ubiquinone [intramembrane] <-> Ubiquinol [intramembrane] + Orotate [cytosol]
   Genes: EG10807 or AT5G23300

40. _L_LACTDEHYDROGFMN_RXN
   L-Lactate [cytosol] + Ubiquinone [intramembrane] -> Ubiquinol [intramembrane] + Pyruvate [cytosol]
   Genes: EG11963

41. _EX_PYRUVATE
   PYRUVATE [extracellular] <-> Pyruvate [cytosol]

42. _RXN_20917
   D-Lactate [cytosol] + Ubiquinone [intramembrane] -> Ubiquinol [intramembrane] + Pyruvate [cytosol]

43. _RXN0_6373
   D-Glucose [cytosol] + Ubiquinone [intramembrane] <-> Ubiquinol [intramembrane] + D Glucono 1 5 lactone [cytosol]
   Genes: EG10369

44. _RXN_19739
   3'-phosphoadenosine 5'-{3-[(3R)-4-({3-[(2-{[(2E)-4-carboxybut-2-enoyl]sulfanyl}ethyl)amino]-3-oxopropyl}amino)-3-hydroxy-2,2-dimethyl-4-oxobutyl] dihydrogen diphosphate} [cytosol] + H+ [cytosol] + Sodium [cytosol] -> CO2 [cytosol] + Crotonoyl-CoA [cytosol] + Sodium [periplasm]
   Genes: G-637 or G-636 or G-635 or G-634

45. _NADH_DEHYDROG_A_RXN
   Ubiquinone [intramembrane] + NADH [cytosol] + 5 H+ [cytosol] <-> NAD+ [cytosol] + Ubiquinol [intramembrane] + 4 H+ [periplasm]
   Genes: AT4G20150 or AT2G31490 or AT2G27730 or AT2G42310 or AT3G57785 or AT5G63510 or AT3G48680 or AT1G47260 or AT5G66510 or AT3G47930 or ATMG00516 or ATMG01120 or ATMG00665 or ATMG00513 or ATMG00060 or ATMG00510 or AT1G49140 or ATMG00070 or AT5G52840 or AT3G08610 or AT2G47690 or AT4G16450 or AT2G02050 or AT3G12260 or AT3G03100 or AT2G33220 or AT5G67590 or AT5G11770 or AT1G79010 or AT4G02580 or AT2G20360 or AT5G08530 or AT5G37510 or SYNPCC7942_1743 or SYNPCC7942_1344 or SYNPCC7942_1182 or SYNPCC7942_1181 or SYNPCC7942_1982 or SYNPCC7942_2234 or SYNPCC7942_0413 or SYNPCC7942_1345 or SYNPCC7942_1346 or SYNPCC7942_1180 or SYNPCC7942_1415 or SYNPCC7942_1343 or SYNPCC7942_1976 or SYNPCC7942_1977 or SYNPCC7942_2092 or SYNPCC7942_2091 or SYNPCC7942_2093 or SYNPCC7942_2094 or HS08459 or HS11253 or HS09641 or HS03332 or HS03864 or HS07258 or HS09799 or HS09048 or G66-32694 or HS08339 or HS00422 or HS00036 or HS00035 or HS00034 or HS00033 or HS00032 or HS00031 or HS00030 or HS00112 or HS05364 or HS03370 or HS16402 or HS05385 or HS06589 or HS04297 or HS09632 or HS00037 or HS05206 or G66-33023 or HS10204 or HS05539 or HS04875 or HS14193 or HS06786 or HS07466 or HS09335 or HS01908 or HS09208 or HS06175 or HS00843 or HS04271 or HS01679 or HS09306 or HS03223 or HS07729 or EG12083 or EG12084 or EG12086 or EG11774 or EG12087 or EG12089 or EG12093 or EG11773 or EG12092 or EG12091 or EG12090 or EG12088 or EG12082

46. _RXN66_550
   Ubiquinone [intramembrane] + ETF-Reduced [cytosol] <-> Ubiquinol [intramembrane] + ETF-Oxidized [cytosol] + H+ [cytosol]
   Genes: HS10326

47. _ATP_cy_syn
   ADP [cytosol] + Phosphate [cytosol] + 4 H+ [periplasm] -> ATP [cytosol] + H2O [cytosol] + 3 H+ [cytosol]

48. _RXN_9558
   NADH [cytosol] + H+ [cytosol] + a ( 2-trans-11-cis)-octadeca-2,11-dienoyl-[acyl-carrier protein] [cytosol] <-> Cis-octadec-11-enoyl-[acyl-carrier protein] (n-C18:1) [periplasm] + NAD+ [cytosol]
   Genes: EG11528

49. _RXN_11489
   2 Nitric oxide [periplasm] -> Nitrogen [periplasm] + O2 [cytosol] Closed in the default model.

50. _EX_NITROGEN_MOLECULE
   NITROGEN-MOLECULE [extracellular] <-> Nitrogen [periplasm]

51. _EX_L_ALPHA_ALANINE
   L-ALPHA-ALANINE [extracellular] <-> L-Alanine [cytosol]

52. _EX_ARG
   ARG [extracellular] <-> L-Arginine [cytosol]

53. _EX_ASN
   ASN [extracellular] <-> L-Asparagine [cytosol]

54. _EX_L_ASPARTATE
   L-ASPARTATE [extracellular] <-> 1-deoxy-1-(N6-lysino)-D-fructose [cytosol]

55. _EX_CYS
   CYS [extracellular] <-> L-Cysteine [cytosol]

56. _EX_GLT
   GLT [extracellular] <-> L-Glutamate [cytosol]

57. _EX_GLN
   GLN [extracellular] <-> L-Glutamine [cytosol]

58. _EX_HIS
   HIS [extracellular] <-> L-Histidine [cytosol]

59. _EX_GLY
   GLY [extracellular] <-> Glycine [cytosol]

60. _GLY
   Glycine [cytosol] <-> Glycine [periplasm]

61. _EX_ILE
   ILE [extracellular] <-> L-Isoleucine [cytosol]

62. _EX_LEU
   LEU [extracellular] <-> L-Leucine [cytosol]

63. _EX_LYS
   LYS [extracellular] <-> L-Lysine [cytosol]

64. _EX_PHE
   PHE [extracellular] <-> L-Phenylalanine [cytosol]

65. _EX_PRO
   PRO [extracellular] <-> L-Proline [cytosol]

66. _EX_SER
   SER [extracellular] <-> L-Serine [cytosol]

67. _EX_THR
   THR [extracellular] <-> L-Threonine [cytosol]

68. _EX_TRP
   TRP [extracellular] <-> L-Tryptophan [cytosol]

69. _EX_TYR
   TYR [extracellular] <-> L-Tyrosine [cytosol]

70. _EX_VAL
   VAL [extracellular] <-> L-Valine [cytosol]

71. _EX_RIBOSE_5P
   RIBOSE-5P [extracellular] <-> D-Ribose 5-phosphate [cytosol]

72. _EX_FRUCTOSE_16_DIPHOSPHATE
   FRUCTOSE-16-DIPHOSPHATE [extracellular] <-> 1,6-di-O-phosphono-beta-D-fructofuranose [cytosol]

73. _EX_FRUCTOSE_6P
   FRUCTOSE-6P [extracellular] <-> Beta-D-Fructose 6-phosphate [cytosol]

74. _EX_GAP
   GAP [extracellular] <-> Glyceraldehyde 3-phosphate [cytosol]

75. _EX_CPD_2961
   CPD-2961 [extracellular] <-> 6-Phospho-D-gluconate [cytosol]

76. _EX_2_KETO_3_DEOXY_6_P_GLUCONATE
   2-KETO-3-DEOXY-6-P-GLUCONATE [extracellular] <-> 2-Dehydro-3-deoxy-D-gluconate 6-phosphate [cytosol]

77. _EX_G3P
   G3P [extracellular] <-> 3-Phospho-D-glycerate [cytosol]

78. _EX_PHOSPHO_ENOL_PYRUVATE
   PHOSPHO-ENOL-PYRUVATE [extracellular] <-> Phosphoenolpyruvate [cytosol]

79. _EX_ACETYL_COA
   ACETYL-COA [extracellular] <-> Acetyl-CoA [cytosol]

80. _EX_SUC
   SUC [extracellular] <-> Succinate [cytosol]

81. _R601_RXN
   Fumarate [cytosol] + Menaquinol [intramembrane] <-> Menaquinone [intramembrane] + Succinate [cytosol]
   Genes: EG10330 or EG10331 or EG10332 or EG10333 or HP0193 or HP0192 or HP0191

82. _RXNI_3
   L-Malate [cytosol] + Menaquinone [intramembrane] -> Menaquinol [intramembrane] + Oxaloacetate [cytosol]
   Genes: HP0086

83. _EX_Menaquinols
   Menaquinols [extracellular] <-> Menaquinol [intramembrane]

84. _RXN0_6259
   3 Menaquinone [intramembrane] + Protoporphyrinogen IX [cytosol] -> Protoporphyrin [cytosol] + 3 Menaquinol [intramembrane]
   Genes: EG11485

85. _SUCCINATE_DEHYDROGENASE_UBIQUINONE_RXN
   Succinate [cytosol] + Ubiquinone [intramembrane] -> Ubiquinol [intramembrane] + Fumarate [cytosol]
   Genes: EG10934 or EG10933 or EG10932 or EG10931 or YDR178W or YKL141W or YKL148C or YLL041C or HS04095 or HS01106 or HS07690 or HS07014 or AT5G66760 or AT5G40650 or AT5G09600 or AT4G32210 or AT2G46505 or AT1G47420 or AT1G08480 or AT5G62575 or AT3G47833 or AT2G46390

86. _EX_FUM
   FUM [extracellular] <-> Fumarate [cytosol]

87. _EX_MAL
   MAL [extracellular] <-> L-Malate [cytosol]

88. _MALATE_DEHYDROGENASE_ACCEPTOR_RXN
   L-Malate [cytosol] + Ubiquinone [intramembrane] -> Ubiquinol [intramembrane] + Oxaloacetate [cytosol]
   Genes: EG12069

89. _EX_CIT
   CIT [extracellular] <-> Citrate [cytosol]

90. _EX_GLYCERATE
   GLYCERATE [extracellular] <-> (R)-Glycerate [cytosol]

91. _EX_PPI
   PPI [extracellular] <-> Diphosphate [cytosol]

92. _EX_THIAMINE_PYROPHOSPHATE
   THIAMINE-PYROPHOSPHATE [extracellular] <-> Thiamine diphosphate [cytosol]

93. _EX_RIBOFLAVIN
   RIBOFLAVIN [extracellular] <-> Riboflavin [cytosol]

94. _EX_ADENOSYLCOBALAMIN
   ADENOSYLCOBALAMIN [extracellular] <-> Adenosylcobalamin [cytosol]

95. _EX_Ubiquinols
   Ubiquinols [extracellular] <-> Ubiquinol [intramembrane]

96. _EX_CO_A
   CO-A [extracellular] <-> CoA [cytosol]

97. _EX_FMN
   FMN [extracellular] <-> FMN [cytosol]

98. _EX_10_FORMYL_THF
   10-FORMYL-THF [extracellular] <-> 10-Formyltetrahydrofolate [cytosol]

99. _EX_FAD
   FAD [extracellular] <-> FAD [cytosol]

100. _EX_GLUTATHIONE
   GLUTATHIONE [extracellular] <-> Reduced glutathione [cytosol]

101. _EX_2_OCTAPRENYLPHENOL
   2-OCTAPRENYLPHENOL [extracellular] <-> 2-Octaprenylphenol [cytosol]

102. _EX_METHYLENE_THF
   METHYLENE-THF [extracellular] <-> 5,10-Methylenetetrahydrofolate [cytosol]

103. _EX_PYRIDOXAL_PHOSPHATE
   PYRIDOXAL_PHOSPHATE [extracellular] <-> Pyridoxal 5'-phosphate [cytosol]

104. _EX_S_ADENOSYLMETHIONINE
   S-ADENOSYLMETHIONINE [extracellular] <-> (S)-S-adenosyl-L-methionine [cytosol]

105. _ADOMET_DMK_METHYLTRANSFER_RXN
   2-Demethylmenaquinol 8 [cytosol] + (S)-S-adenosyl-L-methionine [cytosol] -> S-Adenosyl-L-homocysteine [cytosol] + H+ [cytosol] + Menaquinol [intramembrane]
   Genes: EG11473

106. _DHHB_MELTRANSFER_RXN
   2-Octaprenyl-3-methyl-5-hydroxy-6-methoxy-1,4-benzoquinol [cytosol] + (S)-S-adenosyl-L-methionine [cytosol] -> S-Adenosyl-L-homocysteine [cytosol] + Ubiquinol [intramembrane] + H+ [cytosol]

107. _EX_THF
   THF [extracellular] <-> 5,6,7,8-Tetrahydrofolate [cytosol]

108. _EX_PROTOHEME
   PROTOHEME [extracellular] <-> Protoheme [cytosol]

109. _EX_GDP_MANNOSE
   GDP-MANNOSE [extracellular] <-> GDP-D-mannose [cytosol]

110. _EX_Glycogens
   Glycogens [extracellular] <-> Glycogen [cytosol]

111. _EX_SUCROSE
   SUCROSE [extracellular] <-> Sucrose [cytosol]

112. _EX_HYDROGEN_MOLECULE
   HYDROGEN-MOLECULE [extracellular] <-> H2 [cytosol]

113. _EX_ETOH
   ETOH [extracellular] <-> Ethanol [cytosol]

114. _EX_CPD_10755
   CPD-10755 [extracellular] <-> CMP-5,7-diacetamido-3,5,7,9-tetradeoxy-L-glycero-alpha-L-manno-non-2-ulopyranosonate [cytosol]

115. _EX_Methylketones
   Methylketones [extracellular] <-> methyl ketone [cytosol]

116. _EX_CPD_347
   CPD-347 [extracellular] <-> 1,3-Propanediol [cytosol]

117. _EX_PROPIONATE
   PROPIONATE [extracellular] <-> CH3-CH2-COO(-) [cytosol]

118. _EX_PROPANE_1_2_DIOL
   PROPANE-1-2-DIOL [extracellular] <-> (S)-Propane-1,2-diol [cytosol]

119. _EX_CPD_10353
   CPD-10353 [extracellular] <-> R Acetoin [cytosol]

120. _EX_BUTANEDIOL
   BUTANEDIOL [extracellular] <-> (2R,3R)-butane-2,3-diol [cytosol]

121. _EX_BUTANOL
   BUTANOL [extracellular] <-> 1-Butanol [cytosol]

122. _EX_ACETONE
   ACETONE [extracellular] <-> Acetone [cytosol]

123. _EX_FORMATE
   FORMATE [extracellular] <-> Formate [cytosol]

124. _EX_CARBON_DIOXIDE
   CARBON-DIOXIDE [extracellular] <-> CO2 [cytosol]

125. _EX_ACET
   ACET [extracellular] <-> Acetate [cytosol]

126. _EX_BUTYRIC_ACID
   BUTYRIC_ACID [extracellular] <-> 1-butanoate [cytosol]

127. _EX_CARBON_MONOXIDE
   CARBON-MONOXIDE [extracellular] <-> Carbon monoxide [cytosol]

128. _EX_PUTRESCINE
   PUTRESCINE [extracellular] <-> Putrescine [cytosol]

129. _EX_Poly_Hydroxybutyrate
   Poly-Hydroxybutyrate [extracellular] <-> PHB [cytosol]